Arginine and proline metabolism in Azotobacter vinelandii CA6
Subsystem of Azotobacter vinelandii CA6 (jmcamza/biotech-strains-gems), a genome-scale metabolic model of Azotobacter vinelandii CA6. It holds 36 reactions and 34 genes.
The model file names no subsystems; reactions are grouped by the subsystem or pathway that their identifiers have in BiGG, VMH, KEGG or MetaCyc, so a group may be only a fragment of its pathway.

reaction | equation | compartment | EC | gene rule | PMID
ACODA: Acetylornithine deacetylase | N2-Acetyl-L-ornithine + H2O -> Acetate + Ornithine | cytosol | 3.5.1.16 | argE [WP_012699173_1] | -
OCBT: Ornithine carbamoyltransferase | Carbamoyl phosphate + Ornithine <-> L-Citrulline + H+ + Phosphate | cytosol | 2.1.3.3 | argF [WP_041807023_1] | -
ARGSS: Argininosuccinate synthase | L-Aspartate + ATP + L-Citrulline -> AMP + N(omega)-(L-Arginino)succinate + H+ + Diphosphate | cytosol | 6.3.4.5 | ACZ5DL_RS17100 [WP_012700044_1] | -
ARGSL: Argininosuccinate lyase | N(omega)-(L-Arginino)succinate <-> L-Arginine + Fumarate | cytosol | 4.3.2.1 | argH [WP_012703229_1] or ACZ5DL_RS00390 [WP_012703390_1] | -
ARGDC: Arginine decarboxylase | L-Arginine + H+ -> Agmatine + CO2 | cytosol | 4.1.1.19 | speA [WP_012699380_1] or ACZ5DL_RS09830 [WP_012701511_1] | -
AGMT: Agmatinase | Agmatine + H2O -> Putrescine + Urea | cytosol | 3.5.3.11 | - | -
PTRCTA: Putrescine Transaminase | 2-Oxoglutarate + Putrescine -> 4-Aminobutanal + L-Glutamate | cytosol | 2.6.1.82 | - | -
ACGS: N-acetylglutamate synthase | Acetyl-CoA + L-Glutamate -> N-Acetyl-L-glutamate + CoA + H+ | cytosol | 2.3.1.1 | argA [WP_012699174_1] or argJ [WP_012699981_1] | -
ACGK: Acetylglutamate kinase | N-Acetyl-L-glutamate + ATP -> N-Acetyl-L-glutamyl 5-phosphate + ADP | cytosol | 2.7.2.8 | argB [WP_012698978_1] | -
AGPR: N-acetyl-g-glutamyl-phosphate reductase | N-Acetyl-L-glutamate 5-semialdehyde + NADP+ + Phosphate <-> N-Acetyl-L-glutamyl 5-phosphate + H+ + NADPH | cytosol | 1.2.1.38 | argC [WP_012703076_1] | -
ACOTA: Acetylornithine transaminase | N2-Acetyl-L-ornithine + 2-Oxoglutarate <-> N-Acetyl-L-glutamate 5-semialdehyde + L-Glutamate | cytosol | 2.6.1.11 | WP_012699155.1 or ACZ5DL_RS07465 [WP_012701979_1] | -
GLU5K: Glutamate 5-kinase | ATP + L-Glutamate -> ADP + L-Glutamate 5-phosphate | cytosol | 2.7.2.11 | proB [WP_041807612_1] | -
G5SD: Glutamate-5-semialdehyde dehydrogenase | L-Glutamate 5-phosphate + H+ + NADPH -> L-Glutamate 5-semialdehyde + NADP+ + Phosphate | cytosol | 1.2.1.41 | ACZ5DL_RS19695 [WP_012699505_1] | -
G5SADs: L-glutamate 5-semialdehyde dehydratase (spontaneous) | L-Glutamate 5-semialdehyde -> 1-Pyrroline-5-carboxylate + H+ + H2O | cytosol | - | none (spontaneous) | -
P5CD: 1-pyrroline-5-carboxylate dehydrogenase | 1-Pyrroline-5-carboxylate + 2 H2O + NAD+ -> L-Glutamate + H+ + NADH | cytosol | 1.5.1.12 | putA [WP_012700031_1] | -
UNK3: 2-keto-4-methylthiobutyrate transamination | L-Glutamate + 2-keto-4-methylthiobutyrate -> 2-Oxoglutarate + L-Methionine | cytosol | 2.6.1.5, 2.6.1.57 | ACZ5DL_RS14195 [WP_012700624_1] or ACZ5DL_RS12220 [WP_012701025_1] | -
ABTA: 4-aminobutyrate transaminase | 4-Aminobutanoate + 2-Oxoglutarate -> L-Glutamate + Succinic semialdehyde | cytosol | 2.6.1.19 | gabT [WP_012703135_1] | -
SSALx: Succinate-semialdehyde dehydrogenase (NAD) | H2O + NAD+ + Succinic semialdehyde -> 2 H+ + NADH + Succinate | cytosol | 1.2.1.24 | gabD [WP_012703369_1] | -
SSALy: Succinate-semialdehyde dehydrogenase (NADP) | H2O + NADP+ + Succinic semialdehyde -> 2 H+ + NADPH + Succinate | cytosol | 1.2.1.79 | ACZ5DL_RS08565 [WP_012701767_1] or gabD [WP_012703369_1] | -
ORNTA: Ornithine transaminase | 2-Oxoglutarate + Ornithine -> L-Glutamate + L-Glutamate 5-semialdehyde | cytosol | 2.6.1.13 | WP_012699155.1 | -
SOTA: Succinylornithine transaminase | 2-Oxoglutarate + N2-Succinyl-L-ornithine -> L-Glutamate + N2-Succinyl-L-glutamate 5-semialdehyde | cytosol | 2.6.1.81 | ACZ5DL_RS07465 [WP_012701979_1] | -
SGSAD: Succinylglutamic semialdehyde dehydrogenase | H2O + NAD+ + N2-Succinyl-L-glutamate 5-semialdehyde -> 2 H+ + NADH + N2-Succinyl-L-glutamate | cytosol | 1.2.1.71 | - | -
SGDS: Succinylglutamate desuccinylase | H2O + N2-Succinyl-L-glutamate -> L-Glutamate + Succinate | cytosol | 3.5.1.96 | - | -
P5CR: Pyrroline-5-carboxylate reductase | 1-Pyrroline-5-carboxylate + 2 H+ + NADPH -> NADP+ + L-Proline | cytosol | 1.5.1.2 | proC [WP_012698995_1] | -
PROD2: Proline dehydrogenase | FAD + L-Proline -> 1-Pyrroline-5-carboxylate + FADH2 + H+ | cytosol | 1.5.99.8 | putA [WP_012700031_1] | -
SPMS: Spermidine synthase | S-Adenosylmethioninamine + Putrescine -> 5-Methylthioadenosine + H+ + Spermidine | cytosol | 2.5.1.16 | speE [WP_012700967_1] | -
MTAP: 5  methylthioadenosine phosphorylase | 5-Methylthioadenosine + Phosphate -> Adenine + 5-Methylthio-5-deoxy-D-ribose 1-phosphate | cytosol | 2.4.2.28 | ACZ5DL_RS16865 [WP_012700090_1] | -
MTRI: 5-methylthioribose-1-phosphate isomerase | 5-Methylthio-5-deoxy-D-ribose 1-phosphate <-> 5-Methylthio-5-deoxy-D-ribulose 1-phosphate | cytosol | 5.3.1.23 | mtnA [WP_012700210_1] | -
MDRPD: 5-Methylthio-5-deoxy-D-ribulose 1-phosphate dehydratase | 5-Methylthio-5-deoxy-D-ribulose 1-phosphate -> H2O + 2,3-diketo-5-methylthio-1-phosphopentane | cytosol | 4.2.1.109 | ACZ5DL_RS12525 [WP_012700963_1] | -
DKMPPD: 2,3-diketo-5-methylthio-1-phosphopentane degradation reaction | H2O + O2 + 2,3-diketo-5-methylthio-1-phosphopentane -> Formate + 2 H+ + Phosphate + 2-keto-4-methylthiobutyrate | cytosol | - | - | -
AST: Arginine succinyltransferase | L-Arginine + Succinyl-CoA -> CoA + H+ + N2-Succinyl-L-arginine | cytosol | 2.3.1.109 | astA [WP_012701977_1] and aruF [WP_012701978_1] | -
SADH: Succinylarginine dihydrolase | 2 H+ + 2 H2O + N2-Succinyl-L-arginine -> CO2 + 2 Ammonium + N2-Succinyl-L-ornithine | cytosol | 3.5.3.23 | - | -
ORNDC: Ornithine Decarboxylase | H+ + Ornithine -> CO2 + Putrescine | cytosol | 4.1.1.17 | ACZ5DL_RS17925 [WP_012699879_1] | -
ADMDC: Adenosylmethionine decarboxylase | S-Adenosyl-L-methionine + H+ -> S-Adenosylmethioninamine + CO2 | cytosol | 4.1.1.50 | speD [WP_012703080_1] | -
AMPTASEPG: Aminopeptidase (pro-gly) | H2O + L-Prolinylglycine -> Glycine + L-Proline | cytosol | - | ACZ5DL_RS18230 [WP_012699815_1] or pepN [WP_012700494_1] | -
CBPS: Carbamoyl-phosphate synthase (glutamine-hydrolysing) | 2 ATP + L-Glutamine + H2O + Bicarbonate -> 2 ADP + Carbamoyl phosphate + L-Glutamate + 2 H+ + Phosphate | cytosol | 6.3.5.5 | carB [WP_012702783_1] and carA [WP_012702784_1] | -

Genes: gabT, argB, argA, argJ, argE, WP_012699155.1, ACZ5DL_RS07465, speD, argC, ACZ5DL_RS18230, pepN, speA, ACZ5DL_RS09830, argH, ACZ5DL_RS00390, ACZ5DL_RS17100, astA, aruF, carB, carA, ACZ5DL_RS19695, proB, ACZ5DL_RS12525, ACZ5DL_RS16865, mtnA, argF, ACZ5DL_RS17925, putA, proC, speE, gabD, ACZ5DL_RS08565, ACZ5DL_RS14195, ACZ5DL_RS12220